One subsystem of 2775506928_genes (wtscott31/megasphaera-mjr8396c-gem), a genome-scale metabolic model of an organism or community that the file does not name: 41 reactions and 3 genes.

1. Succinyl-CoA:acetyl-CoA C-acyltransferase, EC 2.3.1.16, 2.3.1.9
   CoA + 3-Oxoadipyl-CoA -> Acetyl-CoA + Succinyl-CoA  (cytosol)
   Genes: 2776382512 or 2776382513

2. acetyl-CoA:propanoyl-CoA 2-C-acetyltransferase, EC 2.3.1.16, 2.3.1.9
   Acetyl-CoA + Propionyl-CoA <-> CoA + 2-Methylacetoacetyl-CoA  (cytosol)
   Genes: 2776382512 or 2776382513

3. butanoyl-CoA:acetyl-CoA C-butanoyltransferase, EC 2.3.1.16, 2.3.1.9
   Acetyl-CoA + Butyryl-CoA <-> CoA + 3-Oxohexanoyl-CoA  (cytosol)
   Genes: 2776382512 or 2776382513

4. (S)-Hydroxyhexanoyl-CoA:NAD+ oxidoreductase, EC 1.1.1.35
   NAD + (S)-Hydroxyhexanoyl-CoA <-> H+ + NADH + 3-Oxohexanoyl-CoA  (cytosol)
   Genes: 2776381615

5. Octanoyl-CoA:acetyl-CoA C-acyltransferase, EC 2.3.1.16, 2.3.1.9
   Acetyl-CoA + Octanoyl-CoA <-> CoA + 3-Oxodecanoyl-CoA  (cytosol)
   Genes: 2776382512 or 2776382513

6. (S)-Hydroxydecanoyl-CoA:NAD+ oxidoreductase, EC 1.1.1.35
   NAD + (S)-Hydroxydecanoyl-CoA <-> H+ + NADH + 3-Oxodecanoyl-CoA  (cytosol)
   Genes: 2776381615

7. myristoyl-CoA:acetylCoA C-myristoyltransferase, EC 2.3.1.16, 2.3.1.9
   Acetyl-CoA + Myristoyl-CoA <-> CoA + 3-Oxopalmitoyl-CoA  (cytosol)
   Genes: 2776382512 or 2776382513

8. (S)-3-Hydroxyhexadecanoyl-CoA:NAD+ oxidoreductase, EC 1.1.1.35
   NAD + (S)-3-Hydroxyhexadecanoyl-CoA <-> H+ + NADH + 3-Oxopalmitoyl-CoA  (cytosol)
   Genes: 2776381615

9. Decanoyl-CoA:acetyl-CoA C-acyltransferase, EC 2.3.1.16, 2.3.1.9
   Acetyl-CoA + Decanoyl-CoA <-> CoA + 3-Oxododecanoyl-CoA  (cytosol)
   Genes: 2776382512 or 2776382513

10. (S)-3-Hydroxydodecanoyl-CoA:NAD+ oxidoreductase, EC 1.1.1.35
   NAD + (S)-3-Hydroxydodecanoyl-CoA <-> H+ + NADH + 3-Oxododecanoyl-CoA  (cytosol)
   Genes: 2776381615

11. Hexanoyl-CoA:acetyl-CoA C-acyltransferase, EC 2.3.1.16, 2.3.1.9
   Acetyl-CoA + Hexanoyl-CoA <-> CoA + 3-Oxooctanoyl-CoA  (cytosol)
   Genes: 2776382512 or 2776382513

12. (S)-Hydroxyoctanoyl-CoA:NAD+ oxidoreductase, EC 1.1.1.35
   NAD + (S)-Hydroxyoctanoyl-CoA <-> H+ + NADH + 3-Oxooctanoyl-CoA  (cytosol)
   Genes: 2776381615

13. rxn03796, EC 2.3.1.16, 2.3.1.9
   CoA + Benzoyl acetyl-CoA <-> H+ + Acetyl-CoA + Benzoyl-CoA  (cytosol)
   Genes: 2776382512 or 2776382513

14. Acyl-CoA:acetyl-CoA C-acyltransferase, EC 2.3.1.16, 2.3.1.9
   Acetyl-CoA + Acyl-CoA <-> CoA + 3-Oxoacyl-CoA  (cytosol)
   Genes: 2776382512 or 2776382513

15. (3S)-3-Hydroxyacyl-CoA:NAD+ oxidoreductase, EC 1.1.1.35
   NAD + (S)-3-Hydroxyacyl-CoA <-> H+ + NADH + 3-Oxoacyl-CoA  (cytosol)
   Genes: 2776381615

16. Lauroyl-CoA:acetyl-CoA C-acyltransferase, EC 2.3.1.16, 2.3.1.9
   Acetyl-CoA + Lauroyl-CoA <-> CoA + 3-Oxotetradecanoyl-CoA  (cytosol)
   Genes: 2776382512 or 2776382513

17. (S)-3-Hydroxytetradecanoyl-CoA:NAD+ oxidoreductase, EC 1.1.1.35
   H+ + NADH + 3-Oxotetradecanoyl-CoA -> NAD + (S)-3-Hydroxytetradecanoyl-CoA  (cytosol)
   Genes: 2776381615

18. rxn07681, EC 2.3.1.16, 2.3.1.9
   Acetyl-CoA + OPC6-CoA <-> CoA + 3-Oxo-OPC8-CoA  (cytosol)
   Genes: 2776382512 or 2776382513

19. rxn07680, EC 1.1.1.35
   NAD + 3-Hydroxy-OPC8-CoA <-> H+ + NADH + 3-Oxo-OPC8-CoA  (cytosol)
   Genes: 2776381615

20. rxn07685, EC 2.3.1.16, 2.3.1.9
   Acetyl-CoA + OPC4-CoA <-> CoA + 3-Oxo-OPC6-CoA  (cytosol)
   Genes: 2776382512 or 2776382513

21. rxn07684, EC 1.1.1.35
   NAD + 3-Hydroxy-OPC6-CoA <-> H+ + NADH + 3-Oxo-OPC6-CoA  (cytosol)
   Genes: 2776381615

22. rxn07689, EC 2.3.1.16, 2.3.1.9
   Acetyl-CoA + (+)-7-Isojasmonic acid CoA <-> CoA + 3-Oxo-OPC4-CoA  (cytosol)
   Genes: 2776382512 or 2776382513

23. rxn07688, EC 1.1.1.35
   NAD + 3-Hydroxy-OPC4-CoA <-> H+ + NADH + 3-Oxo-OPC4-CoA  (cytosol)
   Genes: 2776381615

24. rxn07727, EC 2.3.1.16, 2.3.1.9
   Acetyl-CoA + (4Z,7Z,10Z,13Z,16Z,19Z)-Docosahexaenoyl-CoA <-> CoA + (6Z,9Z,12Z,15Z,18Z,21Z)-3-Oxotetracosahexa-6,9,12,15,18,21-enoyl-CoA  (cytosol)
   Genes: 2776382512 or 2776382513

25. rxn07743, EC 2.3.1.16, 2.3.1.9
   Acetyl-CoA + (4Z,7Z,10Z,13Z,16Z)-Docosapentaenoyl-CoA <-> CoA + (6Z,9Z,12Z,15Z,18Z)-3-Oxotetracosapenta-6,9,12,15,18-enoyl-CoA  (cytosol)
   Genes: 2776382512 or 2776382513

26. 7-methyl-3-oxo-6-octenoyl-CoA:acetyl-CoA C-acyltransferase, EC 2.3.1.16, 2.3.1.9
   CoA + 7-Methyl-3-oxo-6-octenoyl-CoA <-> Acetyl-CoA + 5-Methylhex-4-enoyl-CoA  (cytosol)
   Genes: 2776382512 or 2776382513

27. 3-methylcrotonyl-CoA:acetyl-CoA C-acyltransferase, EC 2.3.1.16, 2.3.1.9
   CoA + 5-Methyl-3-oxo-4-hexenoyl-CoA <-> H+ + Acetyl-CoA + Dimethylacryloyl-CoA  (cytosol)
   Genes: 2776382512 or 2776382513

28. (S)-3-Hydroxybutanoyl-CoA:NAD+ oxidoreductase, EC 1.1.1.35
   NAD + (S)-3-Hydroxybutyryl-CoA <-> H+ + NADH + Acetoacetyl-CoA  (cytosol)
   Genes: 2776381615

29. 3alpha,7alpha,24-trihydroxy-5beta-cholestanoyl-CoA:NAD+ oxidoreductase, EC 1.1.1.35
   NAD + 3alpha,7alpha,24-Trihydroxy-5beta-cholestanoyl-CoA <-> H+ + NADH + 3alpha,7alpha-Dihydroxy-5beta-24-oxocholestanoyl-CoA  (cytosol)
   Genes: 2776381615

30. acetyl-CoA C-acyltransferase, putative / 3-ketoacyl-CoA thiolase, putative, EC 2.3.1.16, 2.3.1.9
   CoA + 3alpha,7alpha-Dihydroxy-5beta-24-oxocholestanoyl-CoA -> Propionyl-CoA + Chenodeoxyglycocholoyl-CoA  (cytosol)
   Genes: 2776382512 or 2776382513

31. 3alpha,7alpha,12alpha-trihydroxy-5beta-cholanoyl-CoA:propanoyl-CoA C-acyltransferase, EC 2.3.1.176
   Propionyl-CoA + Choloyl-CoA <-> CoA + 3alpha,7alpha,12alpha-Trihydroxy-5beta-24-oxocholestanoyl-CoA  (cytosol)
   Genes: 2776382512 or 2776382513

32. 3alpha,7alpha,12alpha,24-tetrahydroxy-5beta-cholestanoyl-CoA:NAD+ oxidoreductase, EC 1.1.1.35
   NAD + 3alpha,7alpha,12alpha,24-Tetrahydroxy-5beta-cholestanoyl-CoA <-> H+ + NADH + 3alpha,7alpha,12alpha-Trihydroxy-5beta-24-oxocholestanoyl-CoA  (cytosol)
   Genes: 2776381615

33. 3alpha,7alpha,12alpha,24-tetrahydroxy-5beta-cholestanoyl-CoA:NAD+ oxidoreductase, EC 1.1.1.35
   NAD + (24R,25R)-3alpha,7alpha,12alpha,24-Tetrahydroxy-5beta-cholestan-26- oyl-CoA <-> H+ + NADH + 3alpha,7alpha,12alpha-Trihydroxy-5beta-24-oxocholestanoyl-CoA  (cytosol)
   Genes: 2776381615

34. 4,8,12-Trimethyltridecanoyl-CoA:propanoyl-CoA C2-4,8,12-trimethyltridecanoyltransferase, EC 2.3.1.176
   Propionyl-CoA + 4,8,12-Trimethyltridecanoyl-CoA <-> CoA + 3-Oxopristanoyl-CoA  (cytosol)
   Genes: 2776382512 or 2776382513

35. Propanoyl-CoA:acetyl-CoA C-acyltransferase, EC 2.3.1.176
   Propionyl-CoA + Chenodeoxycholoyl-CoA <-> CoA + 3alpha,7alpha-Dihydroxy-5beta-24-oxocholestanoyl-CoA  (cytosol)
   Genes: 2776382512 or 2776382513

36. (3S)-3-Hydroxyacyl-CoA:NAD+ oxidoreductase, EC 1.1.1.35
   NAD + (Hydroxymethylphenyl)succinyl-CoA <-> H+ + NADH + Benzoylsuccinyl-CoA  (cytosol)
   Genes: 2776381615

37. (S)-3-hydroxyacyl-CoA:NAD+ oxidoreductase, EC 1.1.1.157
   H+ + NADH + 3-Oxoadipyl-CoA -> NAD + (3S)-3-Hydroxyadipyl-CoA  (cytosol)
   Genes: 2776381615

38. 3-hydroxy-5-methylhex-4-enoyl-CoA:NAD+ oxidoreductase, EC 1.1.1.35
   NAD + 3-Hydroxy-5-methylhex-4-enoyl-CoA <-> H+ + NADH + 5-Methyl-3-oxo-4-hexenoyl-CoA  (cytosol)
   Genes: 2776381615

39. 3-hydroxyacyl-CoA dehydrogenase (3-oxooctadecanoyl-CoA), EC 1.1.1.35
   NAD + (S)-3-Hydroxyoctadecanoyl-CoA -> H+ + NADH + 3-Oxostearoyl-CoA  (cytosol)
   Genes: 2776381615

40. 3-ketoacyl-CoA thiolase, EC 2.3.1.16, 2.3.1.9
   CoA + 3-Oxostearoyl-CoA -> H+ + Acetyl-CoA + Palmitoyl-CoA  (cytosol)
   Genes: 2776382512 or 2776382513

41. 3-Hydroxy-2-methylpropanoate:NAD+ oxidoreductase, EC 1.1.1.35
   NAD + (2R)-3-hydroxy-2-methylpropanoate <-> H+ + NADH + (2S)-2-methyl-3-oxopropanoate  (cytosol)
   Genes: 2776381615

Subsystem: cholesterol degradation to androstenedione I (cholesterol oxidase)